Pentose phosphate pathway in Zymomonas mobilis
Subsystem of Zymomonas mobilis ZM4 (cnapy-org/CNApy-projects), a genome-scale metabolic model of Zymomonas mobilis. It holds 15 reactions and 12 genes.
The model file names no subsystems; reactions are grouped by the subsystem or pathway that their identifiers have in BiGG, VMH, KEGG or MetaCyc, so a group may be only a fragment of its pathway.

1. gluconokinase (R01737), EC 2.7.1.12
   ATP; Adenosine 5'-triphosphate + D-Gluconic acid; D-Gluconate; D-gluco-Hexonic acid -> ADP; Adenosine 5'-diphosphate + H+;Hydron + 6-Phospho-D-gluconate  (cytoplasm)
   Genes: Q5NLM9 [ZMO1757]

2. phosphogluconate dehydratase (R02036), EC 4.2.1.12
   6-Phospho-D-gluconate -> H2O;Water + 2-Dehydro-3-deoxy-6-phospho-D-gluconate; 6-Phospho-2-dehydro-3-deoxy-D-gluconate; 2-Keto-3-deoxy-6-phosphogluconate; 2-Dehydro-3-deoxy-D-gluconate 6-phosphate  (cytoplasm)
   Genes: P21909 [ZMO0368]

3. 2-dehydro-3-deoxyphosphogluconate aldolase (R05605), EC 4.1.2.14
   2-Dehydro-3-deoxy-6-phospho-D-gluconate; 6-Phospho-2-dehydro-3-deoxy-D-gluconate; 2-Keto-3-deoxy-6-phosphogluconate; 2-Dehydro-3-deoxy-D-gluconate 6-phosphate -> Pyruvate; Pyruvic acid; 2-Oxopropanoate; 2-Oxopropanoic acid; Pyroracemic acid + D-Glyceraldehyde 3-phosphate; (2R)-2-Hydroxy-3-(phosphonooxy)-propanal; Glyceraldehyde 3-phosphate  (cytoplasm)
   Genes: Q00384 [ZMO0997]

4. transketolase (R01641), EC 2.2.1.1
   D-Ribose 5-phosphate; Ribose 5-phosphate + D-Xylulose 5-phosphate <-> D-Glyceraldehyde 3-phosphate; (2R)-2-Hydroxy-3-(phosphonooxy)-propanal; Glyceraldehyde 3-phosphate + Sedoheptulose 7-phosphate; D-Sedoheptulose 7-phosphate; D-altro-Heptulose 7-phosphate; altro-Heptulose 7-phosphate  (cytoplasm)
   Genes: Q5NR54 [ZMO0176]

5. 6-phosphogluconolactonase (R02035), EC 3.1.1.31
   H2O;Water + D-Glucono-1,5-lactone 6-phosphate; 6-Phospho-D-glucono-1,5-lactone -> H+;Hydron + 6-Phospho-D-gluconate  (cytoplasm)
   Genes: Q5NMF8 [ZMO1478]

6. 6-phosphogluconate dehydrogenase (R01528), EC 1.1.1.44
   NADP+; NADP; Nicotinamide adenine dinucleotide phosphate; beta-Nicotinamide adenine dinucleotide phosphate; TPN; Triphosphopyridine nucleotide; beta-NADP+ + 6-Phospho-D-gluconate -> NADPH; TPNH; Reduced nicotinamide adenine dinucleotide phosphate + CO2; Carbon dioxide + D-Ribulose 5-phosphate  (cytoplasm)

7. glucose-6-phosphate 1- dehydrogenase (R02736), EC 1.1.1.49, 1.1.1.363
   NADP+; NADP; Nicotinamide adenine dinucleotide phosphate; beta-Nicotinamide adenine dinucleotide phosphate; TPN; Triphosphopyridine nucleotide; beta-NADP+ + beta-D-Glucose 6-phosphate <-> NADPH; TPNH; Reduced nicotinamide adenine dinucleotide phosphate + 3 H+;Hydron + D-Glucono-1,5-lactone 6-phosphate; 6-Phospho-D-glucono-1,5-lactone  (cytoplasm)
   Genes: P21907 [ZMO0367]

8. D-Ribose 1,5-phosphomutase (R01057), EC 5.4.2.2
   H+;Hydron + D-Ribose 5-phosphate; Ribose 5-phosphate <-> alpha-D-Ribose 1-phosphate; Ribose 1-phosphate; D-Ribose 1-phosphate  (cytoplasm)

9. gluconate 2-dehydrogenase (R01739), EC 1.1.1.215
   NADP+; NADP; Nicotinamide adenine dinucleotide phosphate; beta-Nicotinamide adenine dinucleotide phosphate; TPN; Triphosphopyridine nucleotide; beta-NADP+ + D-Gluconic acid; D-Gluconate; D-gluco-Hexonic acid <-> NADPH; TPNH; Reduced nicotinamide adenine dinucleotide phosphate + H+;Hydron + 2-Keto-D-gluconic acid; 2-Dehydro-D-gluconate; 2-Dehydro-D-gluconic acid; alpha-D-arabino-2 Hexulosonic acid  (cytoplasm)
   Genes: Q5NPE9 [ZMO0787]

10. gluconate 2-dehydrogenase (R01741), EC 1.1.99.3
   FAD; Flavin adenine dinucleotide + D-Gluconic acid; D-Gluconate; D-gluco-Hexonic acid <-> FADH2 + 2-Keto-D-gluconic acid; 2-Dehydro-D-gluconate; 2-Dehydro-D-gluconic acid; alpha-D-arabino-2 Hexulosonic acid  (cytoplasm)

11. ribose-phosphate pyrophosphokinase (R01049), EC 2.7.6.1
   ATP; Adenosine 5'-triphosphate + D-Ribose 5-phosphate; Ribose 5-phosphate <-> AMP; Adenosine 5'-monophosphate; Adenylic acid; Adenylate; 5'-AMP; 5'-Adenylic acid; 5'-Adenosine monophosphate; Adenosine 5'-phosphate + H+;Hydron + 5-Phospho-alpha-D-ribose 1-diphosphate; 5-Phosphoribosyl diphosphate; 5-Phosphoribosyl 1-pyrophosphate; PRPP  (cytoplasm)
   Genes: Q5NMB7 [ZMO1519]

12. ribulose-phosphate 3-epimerase (R01529), EC 5.1.3.1
   D-Ribulose 5-phosphate <-> D-Xylulose 5-phosphate  (cytoplasm)
   Genes: Q5NRL2 [ZMO0018]

13. ribose 5-phosphate isomerase B (R01056), EC 5.3.1.6
   D-Ribulose 5-phosphate <-> D-Ribose 5-phosphate; Ribose 5-phosphate  (cytoplasm)
   Genes: Q5NN86 [ZMO1200]

14. glucose-sorbosone dehydrogenase (PQQ) (R06620)
   external D-Glucose; Grape sugar; Dextrose; Glucose; D-Glucopyranose [extracellular] + Ubiquinone; Coenzyme Q; CoQ; Q [cytoplasm] -> external D-Glucono-1,5-lactone; Gluconic lactone; Gluconic acid lactone; 1,5-Gluconolactone; delta-Gluconolactone; D-Gluconolactone; Gluconolactone [extracellular] + Ubiquinol; QH2; CoQH2 [cytoplasm]
   Genes: Q5NQ23 [ZMO0558] Closed in the default model.

15. gluconolactonase (R01519), EC 3.1.1.17
   external H2O;Water [extracellular] + external D-Glucono-1,5-lactone; Gluconic lactone; Gluconic acid lactone; 1,5-Gluconolactone; delta-Gluconolactone; D-Gluconolactone; Gluconolactone [extracellular] -> H+;Hydron [cytoplasm] + external D-Gluconic acid; D-Gluconate; D-gluco-Hexonic acid [extracellular]
   Genes: Q01578 [ZMO1649]